4 hydroxyphenylacetate catabolism in an organism or community that the file does not name
Subsystem of GCF_002902945.1 (allons42/eBiota), a genome-scale metabolic model of an organism or community that the file does not name. It holds 8 reactions and 10 genes.
The model file names no subsystems; reactions are grouped by the subsystem or pathway that their identifiers have in BiGG, VMH, KEGG or MetaCyc, so a group may be only a fragment of its pathway.

1. 4 hydroxyphenylacetate 3 monooxygenase FADH2, EC 1.14.14.9
   FADH2 + O2 + 4-Hydroxyphenylacetate → FAD + H2O + 3-4-Dihydroxyphenylacetate  (cytosol)
   Genes: WP_060601296.1

2. 3 4 dihydroxyphenylacetate 2 3 dioxygenase, EC 1.13.11.15
   O2 + 3-4-Dihydroxyphenylacetate → H+ + 2-Hydroxy-5-carboxymethylmuconate-Semialdehyde  (cytosol)
   Genes: WP_060610277.1

3. 4 carboxy 2 hydroxymuconate 6 semialdehyde dehydrogenase, EC 1.2.1.60
   H2O + NAD+ + 2-Hydroxy-5-carboxymethylmuconate-Semialdehyde → 2 H+ + NADH + 5-Carboxymethyl-2-hydroxymuconate  (cytosol)
   Genes: WP_060610273.1

4. 5 carboxymethyl 2 hydroxymuconate delta isomerase, EC 5.3.3.10
   5-Carboxymethyl-2-hydroxymuconate → 5-Carboxy-2-oxohept-3-enedioate  (cytosol)
   Genes: WP_060610280.1

5. 5 carboxy 2 oxohept 3 enedioate decarboxylation
   H+ + 5-Carboxy-2-oxohept-3-enedioate → CO2 + 2-Hydroxyhepta-2-4-dienedioate  (cytosol)
   Genes: WP_054933389.1 or WP_060610267.1 or WP_060610270.1

6. 2hh24dd hydratase
   H2O + 2-Hydroxyhepta-2-4-dienedioate → 4-Hydroxy-2-ketopimelate  (cytosol)
   Genes: WP_060610283.1

7. 4h2kpi Lyase, EC 4.1.2.52
   4-Hydroxy-2-ketopimelate → Pyruvate + Succinic semialdehyde  (cytosol)
   Genes: WP_054934751.1

8. 4 hydroxyphenylacetate 3 monooxygenase nadh, EC 1.14.14.9
   H+ + NADH + O2 + 4-Hydroxyphenylacetate → H2O + NAD+ + 3-4-Dihydroxyphenylacetate  (cytosol)
   Genes: WP_060601296.1 or WP_060602690.1